A KEGG organism pathway
Organism: Pseudomonas sp. ATCC 13867 (Prokaryotes > Bacteria > other Gammaproteobacteria > Pseudomonas)
Derived from the reference map by orthology, which does not show that the pathway is active here.

[Reaction sequence 1]
(1) GTP => Formamidopyrimidine nucleoside triphosphate. GTP + H2O <=> Formamidopyrimidine nucleoside triphosphate (R00428, EC 3.5.4.16). Catalysed by GTP cyclohydrolase IA: folE (H681_10270), H681_19960; GTP cyclohydrolase IB: H681_01125.
(2) Formamidopyrimidine nucleoside triphosphate => 2,5-Diaminopyrimidine nucleoside triphosphate. Formamidopyrimidine nucleoside triphosphate + H2O <=> 2,5-Diaminopyrimidine nucleoside triphosphate + Formate (R05046, EC 3.5.4.16). Catalysed by GTP cyclohydrolase IA: folE, H681_19960; GTP cyclohydrolase IB: H681_01125.
(3) 2,5-Diaminopyrimidine nucleoside triphosphate <=> 2,5-Diamino-6-(5'-triphosphoryl-3',4'-trihydroxy-2'-oxopentyl)-amino-4-oxopyrimidine (R05048, EC 3.5.4.16). Catalysed by GTP cyclohydrolase IA: folE, H681_19960; GTP cyclohydrolase IB: H681_01125.
(4) 2,5-Diamino-6-(5'-triphosphoryl-3',4'-trihydroxy-2'-oxopentyl)-amino-4-oxopyrimidine => 7,8-Dihydroneopterin 3'-triphosphate. 7,8-Dihydroneopterin 3'-triphosphate + H2O <=> 2,5-Diamino-6-(5'-triphosphoryl-3',4'-trihydroxy-2'-oxopentyl)-amino-4-oxopyrimidine (R04639, EC 3.5.4.16). Catalysed by GTP cyclohydrolase IA: folE, H681_19960; GTP cyclohydrolase IB: H681_01125.
(5) 7,8-Dihydroneopterin 3'-triphosphate => 6-Carboxy-5,6,7,8-tetrahydropterin. 7,8-Dihydroneopterin 3'-triphosphate + H2O <=> 6-Carboxy-5,6,7,8-tetrahydropterin + Acetaldehyde + Triphosphate (R09959, EC 4.1.2.50). Catalysed by 6-pyruvoyltetrahydropterin/6-carboxytetrahydropterin synthase: H681_13875.
(6) 6-Carboxy-5,6,7,8-tetrahydropterin => 7-Carboxy-7-carbaguanine. 6-Carboxy-5,6,7,8-tetrahydropterin <=> 7-Carboxy-7-carbaguanine + Ammonia (R10002, EC 4.3.99.3). Catalysed by 7-carboxy-7-deazaguanine synthase: H681_17765.
(7) 7-Carboxy-7-carbaguanine => 7-Cyano-7-carbaguanine. 2 ATP + Ammonia + 7-Carboxy-7-carbaguanine <=> 2 AMP + 2 Diphosphate + 7-Cyano-7-carbaguanine (R09978, EC 6.3.4.20). Catalysed by 7-cyano-7-deazaguanine synthase: H681_17760.
(8) 7-Cyano-7-carbaguanine => 7-Aminomethyl-7-carbaguanine. 7-Aminomethyl-7-carbaguanine + 2 NADP+ <=> 7-Cyano-7-carbaguanine + 2 NADPH + 2 H+ (R07605, EC 1.7.1.13). Catalysed by 7-cyano-7-deazaguanine reductase: queF (H681_15485).

[Reaction sequence 2]
(1) GTP => (8S)-3',8-Cyclo-7,8-dihydroguanosine 5'-triphosphate. GTP + S-Adenosyl-L-methionine + Reduced acceptor <=> (8S)-3',8-Cyclo-7,8-dihydroguanosine 5'-triphosphate + 5'-Deoxyadenosine + L-Methionine + Acceptor (R09394, EC 4.1.99.22). Catalysed by GTP 3',8-cyclase: moaA (H681_19295), H681_09520, H681_15990.
(2) (8S)-3',8-Cyclo-7,8-dihydroguanosine 5'-triphosphate => Precursor Z. (8S)-3',8-Cyclo-7,8-dihydroguanosine 5'-triphosphate + H2O <=> Precursor Z + Diphosphate (R11372, EC 4.6.1.17). Catalysed by cyclic pyranopterin monophosphate synthase: moaC (H681_19390).
(3) Precursor Z => Molybdopterin. Precursor Z + 2 Thiocarboxy-[sulfur-carrier protein] <=> Molybdopterin + 2 Sulfur-carrier protein (R09395, EC 2.8.1.12). Catalysed by molybdopterin synthase catalytic subunit: H681_19380.
(4) Molybdopterin => Adenylated molybdopterin. ATP + Molybdopterin <=> Diphosphate + Adenylated molybdopterin (R09726, EC 2.7.7.75). Catalysed by molybdopterin adenylyltransferase: H681_19370, H681_16340.
(5) Adenylated molybdopterin => Molybdoenzyme molybdenum cofactor. Adenylated molybdopterin + Molybdate <=> Molybdoenzyme molybdenum cofactor + AMP + H2O (R09735, EC 2.10.1.1). Catalysed by molybdopterin molybdotransferase: H681_19365, H681_16335.

[Reaction sequence 3 (genes listed for only part of it)]
(1) GTP => Formamidopyrimidine nucleoside triphosphate. Reaction R00428 (folE, H681_19960, H681_01125), as in step 1 of reaction sequence 1.
(2) Formamidopyrimidine nucleoside triphosphate => 2,5-Diaminopyrimidine nucleoside triphosphate. Reaction R05046 (folE, H681_19960, H681_01125), as in step 2 of reaction sequence 1.
(3) 2,5-Diaminopyrimidine nucleoside triphosphate => 2,5-Diamino-6-(5'-triphosphoryl-3',4'-trihydroxy-2'-oxopentyl)-amino-4-oxopyrimidine. Reaction R05048 (folE, H681_19960, H681_01125), as in step 3 of reaction sequence 1.
(4) 2,5-Diamino-6-(5'-triphosphoryl-3',4'-trihydroxy-2'-oxopentyl)-amino-4-oxopyrimidine => 7,8-Dihydroneopterin 3'-triphosphate. Reaction R04639 (folE, H681_19960, H681_01125), as in step 4 of reaction sequence 1.
(5) 7,8-Dihydroneopterin 3'-triphosphate => Dihydroneopterin phosphate. Reaction R04638. No gene is listed for this step.
(6) Dihydroneopterin phosphate => 7,8-Dihydroneopterin. Reaction R04621. No gene is listed for this step.
(7) 7,8-Dihydroneopterin => 6-(Hydroxymethyl)-7,8-dihydropterin. 7,8-Dihydroneopterin <=> Glycolaldehyde + 6-(Hydroxymethyl)-7,8-dihydropterin (R03504, EC 4.1.2.25). Catalysed by 7,8-dihydroneopterin aldolase/epimerase/oxygenase: H681_02440.
(8) 6-(Hydroxymethyl)-7,8-dihydropterin => 6-Hydroxymethyl-7,8-dihydropterin diphosphate. ATP + 6-(Hydroxymethyl)-7,8-dihydropterin <=> AMP + 6-Hydroxymethyl-7,8-dihydropterin diphosphate (R03503, EC 2.7.6.3). Catalysed by 2-amino-4-hydroxy-6-hydroxymethyldihydropteridine diphosphokinase: H681_20970, H681_02445.
(9) From the product of step 7: 6-(Hydroxymethyl)-7,8-dihydropterin => Dihydropteroate. 6-(Hydroxymethyl)-7,8-dihydropterin + 4-Aminobenzoate <=> Dihydropteroate + H2O (R03066, EC 2.5.1.15). Catalysed by dihydropteroate synthase: H681_21090.
(10) From the product of step 8: 6-Hydroxymethyl-7,8-dihydropterin diphosphate => Dihydropteroate. 6-Hydroxymethyl-7,8-dihydropterin diphosphate + 4-Aminobenzoate <=> Diphosphate + Dihydropteroate (R03067, EC 2.5.1.15). Catalysed by dihydropteroate synthase: H681_21090.
(11) Dihydropteroate => Dihydrofolate. ATP + Dihydropteroate + L-Glutamate <=> ADP + Orthophosphate + Dihydrofolate (R02237, EC 6.3.2.12, 6.3.2.17). Catalysed by dihydrofolate synthase / folylpolyglutamate synthase: H681_16665.
(12) Dihydrofolate <=> Tetrahydrofolate. Tetrahydrofolate + NAD+ <=> Dihydrofolate + NADH + H+ (R00936, EC 1.5.1.3). Catalysed by dihydrofolate reductase: H681_23400; dihydromonapterin reductase / dihydrofolate reductase: H681_19955. Alternatively: Tetrahydrofolate + NADP+ <=> Dihydrofolate + NADPH + H+ (R00939, EC 1.5.1.3). Catalysed by dihydrofolate reductase: H681_23400; dihydromonapterin reductase / dihydrofolate reductase: H681_19955.

[Further reactions]
* GTP => 2,5-Diamino-6-(5-phospho-D-ribosylamino)pyrimidin-4(3H)-one. GTP + 4 H2O <=> Formate + 2,5-Diamino-6-(5-phospho-D-ribosylamino)pyrimidin-4(3H)-one + 2 Orthophosphate (R00425, EC 3.5.4.25). Catalysed by GTP cyclohydrolase II: ribA (H681_03220); 3,4-dihydroxy 2-butanone 4-phosphate synthase / GTP cyclohydrolase II: H681_03185.
* 7,8-Dihydroneopterin 3'-triphosphate => 6-Pyruvoyltetrahydropterin. 7,8-Dihydroneopterin 3'-triphosphate <=> 6-Pyruvoyltetrahydropterin + Triphosphate (R04286, EC 4.2.3.12). Catalysed by 6-pyruvoyltetrahydropterin/6-carboxytetrahydropterin synthase: H681_13875.
* 7,8-Dihydroneopterin 3'-triphosphate <=> 7,8-Dihydromonapterin 3'-triphosphate (R11082, EC 5.1.99.7). Catalysed by D-erythro-7,8-dihydroneopterin triphosphate epimerase: folX (H681_19965).
* 7,8-Dihydroneopterin => 7,8-Dihydroxanthopterin. 7,8-Dihydroneopterin + Oxygen <=> 7,8-Dihydroxanthopterin + Formate + Glycolaldehyde (R11037, EC 1.13.11.81). Catalysed by 7,8-dihydroneopterin aldolase/epimerase/oxygenase: H681_02440.
* 7,8-Dihydroneopterin <=> 7,8-Dihydromonapterin (R11073, EC 5.1.99.8). Catalysed by 7,8-dihydroneopterin aldolase/epimerase/oxygenase: H681_02440.
* 7,8-Dihydromonapterin => 5,6,7,8-Tetrahydromonapterin. 5,6,7,8-Tetrahydromonapterin + NADP+ <=> 7,8-Dihydromonapterin + NADPH + H+ (R11019, EC 1.5.1.50). Catalysed by dihydromonapterin reductase / dihydrofolate reductase: H681_19955.
* Dihydrofolate <=> Folate. Dihydrofolate + NAD+ <=> Folate + NADH + H+ (R02235, EC 1.5.1.3). Catalysed by dihydrofolate reductase: H681_23400.
* Folate => Tetrahydrofolate. Tetrahydrofolate + 2 NAD+ <=> Folate + 2 NADH + 2 H+ (R00937, EC 1.5.1.3). Catalysed by dihydrofolate reductase: H681_23400.
* Tetrahydrofolate <=> THF-L-glutamate. ATP + Tetrahydrofolate + L-Glutamate <=> ADP + Orthophosphate + THF-L-glutamate (R00942, EC 6.3.2.17). Catalysed by dihydrofolate synthase / folylpolyglutamate synthase: H681_16665.
* Folate => Tetrahydrofolate. Tetrahydrofolate + 2 NADP+ <=> Folate + 2 NADPH + 2 H+ (R00940, EC 1.5.1.3). Catalysed by dihydrofolate reductase: H681_23400.
* Dihydrofolate <=> Folate. Dihydrofolate + NADP+ <=> Folate + NADPH + H+ (R02236, EC 1.5.1.3). Catalysed by dihydrofolate reductase: H681_23400.
* Tetrahydrobiopterin => 4a-Hydroxytetrahydrobiopterin. L-Phenylalanine + Tetrahydrobiopterin + Oxygen <=> L-Tyrosine + 4a-Hydroxytetrahydrobiopterin (R07211, EC 1.14.16.1). Catalysed by phenylalanine-4-hydroxylase: phhA (H681_17035).
* 4a-Hydroxytetrahydrobiopterin => Dihydrobiopterin. 4a-Hydroxytetrahydrobiopterin <=> Dihydrobiopterin + H2O (R04734, EC 4.2.1.96). Catalysed by 4a-hydroxytetrahydrobiopterin dehydratase: phhB (H681_17040).
* 7,8-Dihydrobiopterin => Tetrahydrobiopterin. Tetrahydrobiopterin + NADP+ <=> 7,8-Dihydrobiopterin + NADPH + H+ (R11765, EC 1.5.1.3). Catalysed by dihydrofolate reductase: H681_23400.
* Molybdoenzyme molybdenum cofactor => Guanylyl molybdenum cofactor. Molybdoenzyme molybdenum cofactor + GTP <=> Guanylyl molybdenum cofactor + Diphosphate (R11581, EC 2.7.7.77). Catalysed by molybdenum cofactor guanylyltransferase: mobA (H681_16345).
* Molybdoenzyme molybdenum cofactor => Cytidylyl molybdenum cofactor. Molybdoenzyme molybdenum cofactor + CTP <=> Cytidylyl molybdenum cofactor + Diphosphate (R11582, EC 2.7.7.76). Catalysed by molybdenum cofactor cytidylyltransferase: H681_21330.
* Chorismate => 4-Amino-4-deoxychorismate. Chorismate + L-Glutamine <=> 4-Amino-4-deoxychorismate + L-Glutamate (R01716, EC 2.6.1.85). Catalysed by para-aminobenzoate synthetase component I: H681_10560.
* 4-Amino-4-deoxychorismate => 4-Aminobenzoate. 4-Amino-4-deoxychorismate <=> 4-Aminobenzoate + Pyruvate (R05553, EC 4.1.3.38). Catalysed by 4-amino-4-deoxychorismate lyase: H681_16030.
* THF-polyglutamate <=> THF-polyglutamate. ATP + THF-polyglutamate(n) + L-Glutamate <=> ADP + Orthophosphate + THF-polyglutamate(n+1) (R04241, EC 6.3.2.17). Catalysed by dihydrofolate synthase / folylpolyglutamate synthase: H681_16665.

Name of this pathway: Folate biosynthesis - Pseudomonas sp. ATCC 13867
KEGG pathway pdr00790
Class: Metabolism > Metabolism of cofactors and vitamins

[Modules complete in this genome]
* Molybdenum cofactor biosynthesis, GTP => molybdenum cofactor (M00880)
* PreQ1 biosynthesis, GTP => 7-Aminomethyl-7-deazaguanine (M00988)
